A KEGG organism pathway
Organism: Undibacterium sp. KW1 (Prokaryotes > Bacteria > Betaproteobacteria > Undibacterium)
Genes are placed on KEGG's reference pathway by orthology. The organism may not use every step.
Only part of this genome's gene assignments is listed here. (part 1 of 8)

[Reaction sequence 1]
1. Acetyl-[acyl-carrier protein] + Malonyl-[acyl-carrier protein] <=> Acetoacetyl-[acp]. Acetyl-[acyl-carrier protein] + Malonyl-[acyl-carrier protein] <=> Acetoacetyl-[acp] + CO2 + Acyl-carrier protein (R04355, EC 2.3.1.179). Catalysed by 3-oxoacyl-[acyl-carrier-protein] synthase II: fabF (UNDKW_2461), fabF2 (UNDKW_3321).
2. Acetoacetyl-[acp] <=> (3R)-3-Hydroxybutanoyl-[acyl-carrier protein]. (3R)-3-Hydroxybutanoyl-[acyl-carrier protein] + NADP+ <=> Acetoacetyl-[acp] + NADPH + H+ (R04533, EC 1.1.1.100). Catalysed by 3-oxoacyl-[acyl-carrier protein] reductase: UNDKW_0599, UNDKW_1755, fabG (UNDKW_2459).
3. (3R)-3-Hydroxybutanoyl-[acyl-carrier protein] <=> But-2-enoyl-[acyl-carrier protein]. (3R)-3-Hydroxybutanoyl-[acyl-carrier protein] <=> But-2-enoyl-[acyl-carrier protein] + H2O (R04428, EC 4.2.1.59). Catalysed by 3-hydroxyacyl-[acyl-carrier-protein] dehydratase: fabZ (UNDKW_2513).
4. But-2-enoyl-[acyl-carrier protein] <=> Butyryl-[acp]. Butyryl-[acp] + NAD+ <=> But-2-enoyl-[acyl-carrier protein] + NADH + H+ (R04429, EC 1.3.1.9). Catalysed by enoyl-[acyl-carrier protein] reductase I: fabI (UNDKW_1854), UNDKW_3269. Alternatively: Butyryl-[acp] + NADP+ <=> But-2-enoyl-[acyl-carrier protein] + NADPH + H+ (R04430, EC 1.3.1.10). Catalysed by enoyl-[acyl-carrier protein] reductase I: fabI, UNDKW_3269.
5. Butyryl-[acp] + Malonyl-[acyl-carrier protein] <=> 3-Oxohexanoyl-[acp]. Butyryl-[acp] + Malonyl-[acyl-carrier protein] <=> 3-Oxohexanoyl-[acp] + CO2 + Acyl-carrier protein (R04952, EC 2.3.1.179). Catalysed by 3-oxoacyl-[acyl-carrier-protein] synthase II: fabF, fabF2.
6. 3-Oxohexanoyl-[acp] <=> (3R)-3-Hydroxyhexanoyl-[acyl-carrier protein]. (3R)-3-Hydroxyhexanoyl-[acyl-carrier protein] + NADP+ <=> 3-Oxohexanoyl-[acp] + NADPH + H+ (R04953, EC 1.1.1.100). Catalysed by 3-oxoacyl-[acyl-carrier protein] reductase: UNDKW_0599, UNDKW_1755, fabG.
7. (3R)-3-Hydroxyhexanoyl-[acyl-carrier protein] <=> trans-Hex-2-enoyl-[acp]. (3R)-3-Hydroxyhexanoyl-[acyl-carrier protein] <=> trans-Hex-2-enoyl-[acp] + H2O (R04954, EC 4.2.1.59). Catalysed by 3-hydroxyacyl-[acyl-carrier-protein] dehydratase: fabZ.
8. trans-Hex-2-enoyl-[acp] <=> Hexanoyl-[acp]. Hexanoyl-[acp] + NAD+ <=> trans-Hex-2-enoyl-[acp] + NADH + H+ (R04955, EC 1.3.1.9). Catalysed by enoyl-[acyl-carrier protein] reductase I: fabI, UNDKW_3269. Alternatively: Hexanoyl-[acp] + NADP+ <=> trans-Hex-2-enoyl-[acp] + NADPH + H+ (R04956, EC 1.3.1.10). Catalysed by enoyl-[acyl-carrier protein] reductase I: fabI, UNDKW_3269.
9. Hexanoyl-[acp] + Malonyl-[acyl-carrier protein] <=> 3-Oxooctanoyl-[acp]. Hexanoyl-[acp] + Malonyl-[acyl-carrier protein] <=> 3-Oxooctanoyl-[acp] + CO2 + Acyl-carrier protein (R04957, EC 2.3.1.179). Catalysed by 3-oxoacyl-[acyl-carrier-protein] synthase II: fabF, fabF2.
10. 3-Oxooctanoyl-[acp] <=> (3R)-3-Hydroxyoctanoyl-[acyl-carrier protein]. (3R)-3-Hydroxyoctanoyl-[acyl-carrier protein] + NADP+ <=> 3-Oxooctanoyl-[acp] + NADPH + H+ (R04536, EC 1.1.1.100). Catalysed by 3-oxoacyl-[acyl-carrier protein] reductase: UNDKW_0599, UNDKW_1755, fabG.
11. (3R)-3-Hydroxyoctanoyl-[acyl-carrier protein] <=> trans-Oct-2-enoyl-[acp]. (3R)-3-Hydroxyoctanoyl-[acyl-carrier protein] <=> trans-Oct-2-enoyl-[acp] + H2O (R04537, EC 4.2.1.59). Catalysed by 3-hydroxyacyl-[acyl-carrier-protein] dehydratase: fabZ.
12. trans-Oct-2-enoyl-[acp] <=> Octanoyl-[acp]. Octanoyl-[acp] + NAD+ <=> trans-Oct-2-enoyl-[acp] + NADH + H+ (R04958, EC 1.3.1.9). Catalysed by enoyl-[acyl-carrier protein] reductase I: fabI, UNDKW_3269. Alternatively: Octanoyl-[acp] + NADP+ <=> trans-Oct-2-enoyl-[acp] + NADPH + H+ (R04959, EC 1.3.1.10). Catalysed by enoyl-[acyl-carrier protein] reductase I: fabI, UNDKW_3269.
13. Octanoyl-[acp] + Malonyl-[acyl-carrier protein] <=> 3-Oxodecanoyl-[acp]. Octanoyl-[acp] + Malonyl-[acyl-carrier protein] <=> 3-Oxodecanoyl-[acp] + CO2 + Acyl-carrier protein (R04960, EC 2.3.1.179). Catalysed by 3-oxoacyl-[acyl-carrier-protein] synthase II: fabF, fabF2.
14. 3-Oxodecanoyl-[acp] <=> (3R)-3-Hydroxydecanoyl-[acyl-carrier protein]. (3R)-3-Hydroxydecanoyl-[acyl-carrier protein] + NADP+ <=> 3-Oxodecanoyl-[acp] + NADPH (R04534, EC 1.1.1.100). Catalysed by 3-oxoacyl-[acyl-carrier protein] reductase: UNDKW_0599, UNDKW_1755, fabG.
15. (3R)-3-Hydroxydecanoyl-[acyl-carrier protein] <=> trans-Dec-2-enoyl-[acp]. (3R)-3-Hydroxydecanoyl-[acyl-carrier protein] <=> trans-Dec-2-enoyl-[acp] + H2O (R04535, EC 4.2.1.59). Catalysed by 3-hydroxyacyl-[acyl-carrier-protein] dehydratase: fabZ.
16. trans-Dec-2-enoyl-[acp] <=> Decanoyl-[acp]. Decanoyl-[acp] + NAD+ <=> trans-Dec-2-enoyl-[acp] + NADH + H+ (R04961, EC 1.3.1.9). Catalysed by enoyl-[acyl-carrier protein] reductase I: fabI, UNDKW_3269. Alternatively: Decanoyl-[acp] + NADP+ <=> trans-Dec-2-enoyl-[acp] + NADPH + H+ (R04962, EC 1.3.1.10). Catalysed by enoyl-[acyl-carrier protein] reductase I: fabI, UNDKW_3269.
17. Decanoyl-[acp] + Malonyl-[acyl-carrier protein] <=> 3-Oxododecanoyl-[acp]. Decanoyl-[acp] + Malonyl-[acyl-carrier protein] <=> 3-Oxododecanoyl-[acp] + CO2 + Acyl-carrier protein (R04963, EC 2.3.1.179). Catalysed by 3-oxoacyl-[acyl-carrier-protein] synthase II: fabF, fabF2.
18. 3-Oxododecanoyl-[acp] <=> (3R)-3-Hydroxydodecanoyl-[acyl-carrier protein]. (3R)-3-Hydroxydodecanoyl-[acyl-carrier protein] + NADP+ <=> 3-Oxododecanoyl-[acp] + NADPH + H+ (R04964, EC 1.1.1.100). Catalysed by 3-oxoacyl-[acyl-carrier protein] reductase: UNDKW_0599, UNDKW_1755, fabG.
19. (3R)-3-Hydroxydodecanoyl-[acyl-carrier protein] <=> trans-Dodec-2-enoyl-[acp]. (3R)-3-Hydroxydodecanoyl-[acyl-carrier protein] <=> trans-Dodec-2-enoyl-[acp] + H2O (R04965, EC 4.2.1.59). Catalysed by 3-hydroxyacyl-[acyl-carrier-protein] dehydratase: fabZ.
20. trans-Dodec-2-enoyl-[acp] <=> Dodecanoyl-[acyl-carrier protein]. Dodecanoyl-[acyl-carrier protein] + NAD+ <=> trans-Dodec-2-enoyl-[acp] + NADH + H+ (R04724, EC 1.3.1.9). Catalysed by enoyl-[acyl-carrier protein] reductase I: fabI, UNDKW_3269. Alternatively: Dodecanoyl-[acyl-carrier protein] + NADP+ <=> trans-Dodec-2-enoyl-[acp] + NADPH + H+ (R04725, EC 1.3.1.10). Catalysed by enoyl-[acyl-carrier protein] reductase I: fabI, UNDKW_3269.
21. Dodecanoyl-[acyl-carrier protein] + Malonyl-[acyl-carrier protein] <=> 3-Oxotetradecanoyl-[acp]. Dodecanoyl-[acyl-carrier protein] + Malonyl-[acyl-carrier protein] <=> 3-Oxotetradecanoyl-[acp] + CO2 + Acyl-carrier protein (R04726, EC 2.3.1.179). Catalysed by 3-oxoacyl-[acyl-carrier-protein] synthase II: fabF, fabF2.
22. 3-Oxotetradecanoyl-[acp] <=> (3R)-3-Hydroxytetradecanoyl-[acyl-carrier protein]. (3R)-3-Hydroxytetradecanoyl-[acyl-carrier protein] + NADP+ <=> 3-Oxotetradecanoyl-[acp] + NADPH + H+ (R04566, EC 1.1.1.100). Catalysed by 3-oxoacyl-[acyl-carrier protein] reductase: UNDKW_0599, UNDKW_1755, fabG.
23. (3R)-3-Hydroxytetradecanoyl-[acyl-carrier protein] <=> trans-Tetradec-2-enoyl-[acp]. (3R)-3-Hydroxytetradecanoyl-[acyl-carrier protein] <=> trans-Tetradec-2-enoyl-[acp] + H2O (R04568, EC 4.2.1.59). Catalysed by 3-hydroxyacyl-[acyl-carrier-protein] dehydratase: fabZ.
24. trans-Tetradec-2-enoyl-[acp] <=> Tetradecanoyl-[acp]. Tetradecanoyl-[acp] + NAD+ <=> trans-Tetradec-2-enoyl-[acp] + NADH + H+ (R04966, EC 1.3.1.9). Catalysed by enoyl-[acyl-carrier protein] reductase I: fabI, UNDKW_3269. Alternatively: Tetradecanoyl-[acp] + NADP+ <=> trans-Tetradec-2-enoyl-[acp] + NADPH + H+ (R04967, EC 1.3.1.10). Catalysed by enoyl-[acyl-carrier protein] reductase I: fabI, UNDKW_3269.
25. Tetradecanoyl-[acp] + Malonyl-[acyl-carrier protein] <=> 3-Oxohexadecanoyl-[acp]. Tetradecanoyl-[acp] + Malonyl-[acyl-carrier protein] <=> 3-Oxohexadecanoyl-[acp] + CO2 + Acyl-carrier protein (R04968, EC 2.3.1.179). Catalysed by 3-oxoacyl-[acyl-carrier-protein] synthase II: fabF, fabF2.
26. 3-Oxohexadecanoyl-[acp] <=> (3R)-3-Hydroxypalmitoyl-[acyl-carrier protein]. (3R)-3-Hydroxypalmitoyl-[acyl-carrier protein] + NADP+ <=> 3-Oxohexadecanoyl-[acp] + NADPH + H+ (R04543, EC 1.1.1.100). Catalysed by 3-oxoacyl-[acyl-carrier protein] reductase: UNDKW_0599, UNDKW_1755, fabG.
27. (3R)-3-Hydroxypalmitoyl-[acyl-carrier protein] <=> trans-Hexadec-2-enoyl-[acp]. (3R)-3-Hydroxypalmitoyl-[acyl-carrier protein] <=> trans-Hexadec-2-enoyl-[acp] + H2O (R04544, EC 4.2.1.59). Catalysed by 3-hydroxyacyl-[acyl-carrier-protein] dehydratase: fabZ.
28. trans-Hexadec-2-enoyl-[acp] <=> Hexadecanoyl-[acp]. Hexadecanoyl-[acp] + NAD+ <=> trans-Hexadec-2-enoyl-[acp] + NADH + H+ (R04969, EC 1.3.1.9). Catalysed by enoyl-[acyl-carrier protein] reductase I: fabI, UNDKW_3269. Alternatively: Hexadecanoyl-[acp] + NADP+ <=> trans-Hexadec-2-enoyl-[acp] + NADPH + H+ (R04970, EC 1.3.1.10). Catalysed by enoyl-[acyl-carrier protein] reductase I: fabI, UNDKW_3269.

[Reaction sequence 2]
1. Palmitoyl-CoA <=> trans-Hexadec-2-enoyl-CoA. Palmitoyl-CoA + FAD <=> trans-Hexadec-2-enoyl-CoA + FADH2 (R01279, EC 1.3.8.7, 1.3.8.8). Catalysed by acyl-CoA dehydrogenase: UNDKW_1464, UNDKW_2168, UNDKW_2435, acd (UNDKW_5132); long-chain-acyl-CoA dehydrogenase: acd (UNDKW_2342).
2. trans-Hexadec-2-enoyl-CoA <=> (S)-3-Hydroxyhexadecanoyl-CoA. (S)-3-Hydroxyhexadecanoyl-CoA <=> trans-Hexadec-2-enoyl-CoA + H2O (R04738, EC 4.2.1.17). Catalysed by enoyl-CoA hydratase: UNDKW_4830; 3-hydroxyacyl-CoA dehydrogenase / enoyl-CoA hydratase / 3-hydroxybutyryl-CoA epimerase: UNDKW_3163.
3. (S)-3-Hydroxyhexadecanoyl-CoA <=> 3-Oxopalmitoyl-CoA. (S)-3-Hydroxyhexadecanoyl-CoA + NAD+ <=> 3-Oxopalmitoyl-CoA + NADH + H+ (R04737, EC 1.1.1.35). Catalysed by 3-hydroxyacyl-CoA dehydrogenase / enoyl-CoA hydratase / 3-hydroxybutyryl-CoA epimerase: UNDKW_3163; 3-hydroxyacyl-CoA dehydrogenase: UNDKW_0742, UNDKW_2422.
4. 3-Oxopalmitoyl-CoA <=> Tetradecanoyl-CoA + Acetyl-CoA. Tetradecanoyl-CoA + Acetyl-CoA <=> CoA + 3-Oxopalmitoyl-CoA (R03991, EC 2.3.1.16). Catalysed by acetyl-CoA acyltransferase: UNDKW_0743.
5. Tetradecanoyl-CoA <=> trans-Tetradec-2-enoyl-CoA. Tetradecanoyl-CoA + FAD <=> trans-Tetradec-2-enoyl-CoA + FADH2 (R03990, EC 1.3.8.7, 1.3.8.8). Catalysed by acyl-CoA dehydrogenase: UNDKW_1464, UNDKW_2168, UNDKW_2435, acd; long-chain-acyl-CoA dehydrogenase: acd.
6. trans-Tetradec-2-enoyl-CoA <=> (S)-3-Hydroxytetradecanoyl-CoA. (S)-3-Hydroxytetradecanoyl-CoA <=> trans-Tetradec-2-enoyl-CoA + H2O (R04740, EC 4.2.1.17). Catalysed by enoyl-CoA hydratase: UNDKW_4830; 3-hydroxyacyl-CoA dehydrogenase / enoyl-CoA hydratase / 3-hydroxybutyryl-CoA epimerase: UNDKW_3163.
7. (S)-3-Hydroxytetradecanoyl-CoA <=> 3-Oxotetradecanoyl-CoA. (S)-3-Hydroxytetradecanoyl-CoA + NAD+ <=> 3-Oxotetradecanoyl-CoA + NADH (R04739, EC 1.1.1.35). Catalysed by 3-hydroxyacyl-CoA dehydrogenase / enoyl-CoA hydratase / 3-hydroxybutyryl-CoA epimerase: UNDKW_3163; 3-hydroxyacyl-CoA dehydrogenase: UNDKW_0742, UNDKW_2422.
8. 3-Oxotetradecanoyl-CoA <=> Lauroyl-CoA + Acetyl-CoA. Lauroyl-CoA + Acetyl-CoA <=> CoA + 3-Oxotetradecanoyl-CoA (R03858, EC 2.3.1.16). Catalysed by acetyl-CoA acyltransferase: UNDKW_0743.
9. Lauroyl-CoA <=> 2-trans-Dodecenoyl-CoA. Lauroyl-CoA + FAD <=> 2-trans-Dodecenoyl-CoA + FADH2 (R03857, EC 1.3.8.7, 1.3.8.8). Catalysed by acyl-CoA dehydrogenase: UNDKW_1464, UNDKW_2168, UNDKW_2435, acd; long-chain-acyl-CoA dehydrogenase: acd.
10. 2-trans-Dodecenoyl-CoA <=> (S)-3-Hydroxydodecanoyl-CoA. (S)-3-Hydroxydodecanoyl-CoA <=> 2-trans-Dodecenoyl-CoA + H2O (R04170, EC 4.2.1.17). Catalysed by enoyl-CoA hydratase: UNDKW_4830; 3-hydroxyacyl-CoA dehydrogenase / enoyl-CoA hydratase / 3-hydroxybutyryl-CoA epimerase: UNDKW_3163.
11. (S)-3-Hydroxydodecanoyl-CoA <=> 3-Oxododecanoyl-CoA. (S)-3-Hydroxydodecanoyl-CoA + NAD+ <=> 3-Oxododecanoyl-CoA + NADH + H+ (R04741, EC 1.1.1.35). Catalysed by 3-hydroxyacyl-CoA dehydrogenase / enoyl-CoA hydratase / 3-hydroxybutyryl-CoA epimerase: UNDKW_3163; 3-hydroxyacyl-CoA dehydrogenase: UNDKW_0742, UNDKW_2422.
12. 3-Oxododecanoyl-CoA <=> Decanoyl-CoA + Acetyl-CoA. Decanoyl-CoA + Acetyl-CoA <=> CoA + 3-Oxododecanoyl-CoA (R04742, EC 2.3.1.16). Catalysed by acetyl-CoA acyltransferase: UNDKW_0743.
13. Decanoyl-CoA <=> trans-Dec-2-enoyl-CoA. Decanoyl-CoA + FAD <=> trans-Dec-2-enoyl-CoA + FADH2 (R04754, EC 1.3.8.7, 1.3.8.8). Catalysed by acyl-CoA dehydrogenase: UNDKW_1464, UNDKW_2168, UNDKW_2435, acd; long-chain-acyl-CoA dehydrogenase: acd.
14. trans-Dec-2-enoyl-CoA <=> (S)-Hydroxydecanoyl-CoA. (S)-Hydroxydecanoyl-CoA <=> trans-Dec-2-enoyl-CoA + H2O (R04744, EC 4.2.1.17). Catalysed by enoyl-CoA hydratase: UNDKW_4830; 3-hydroxyacyl-CoA dehydrogenase / enoyl-CoA hydratase / 3-hydroxybutyryl-CoA epimerase: UNDKW_3163.
15. (S)-Hydroxydecanoyl-CoA <=> 3-Oxodecanoyl-CoA. (S)-Hydroxydecanoyl-CoA + NAD+ <=> 3-Oxodecanoyl-CoA + NADH + H+ (R04743, EC 1.1.1.35). Catalysed by 3-hydroxyacyl-CoA dehydrogenase: UNDKW_0742, UNDKW_2422.
16. 3-Oxodecanoyl-CoA <=> Octanoyl-CoA + Acetyl-CoA. Octanoyl-CoA + Acetyl-CoA <=> CoA + 3-Oxodecanoyl-CoA (R03778, EC 2.3.1.16). Catalysed by acetyl-CoA acyltransferase: UNDKW_0743.
17. Octanoyl-CoA <=> trans-Oct-2-enoyl-CoA. Octanoyl-CoA + FAD <=> trans-Oct-2-enoyl-CoA + FADH2 (R03777, EC 1.3.8.7, 1.3.8.8). Catalysed by acyl-CoA dehydrogenase: UNDKW_1464, UNDKW_2168, UNDKW_2435, acd; long-chain-acyl-CoA dehydrogenase: acd.
18. trans-Oct-2-enoyl-CoA <=> (S)-3-Hydroxyoctanoyl-CoA. (S)-3-Hydroxyoctanoyl-CoA <=> trans-Oct-2-enoyl-CoA + H2O (R04746, EC 4.2.1.17). Catalysed by enoyl-CoA hydratase: UNDKW_4830; 3-hydroxyacyl-CoA dehydrogenase / enoyl-CoA hydratase / 3-hydroxybutyryl-CoA epimerase: UNDKW_3163.
19. (S)-3-Hydroxyoctanoyl-CoA <=> 3-Oxooctanoyl-CoA. (S)-3-Hydroxyoctanoyl-CoA + NAD+ <=> 3-Oxooctanoyl-CoA + NADH + H+ (R04745, EC 1.1.1.35). Catalysed by 3-hydroxyacyl-CoA dehydrogenase / enoyl-CoA hydratase / 3-hydroxybutyryl-CoA epimerase: UNDKW_3163; 3-hydroxyacyl-CoA dehydrogenase: UNDKW_0742, UNDKW_2422.
20. 3-Oxooctanoyl-CoA <=> Hexanoyl-CoA + Acetyl-CoA. Hexanoyl-CoA + Acetyl-CoA <=> CoA + 3-Oxooctanoyl-CoA (R04747, EC 2.3.1.16). Catalysed by acetyl-CoA acyltransferase: UNDKW_0743.
21. Hexanoyl-CoA <=> trans-Hex-2-enoyl-CoA. Hexanoyl-CoA + FAD <=> trans-Hex-2-enoyl-CoA + FADH2 (R04751, EC 1.3.8.1, 1.3.8.7, 1.3.8.8). Catalysed by butyryl-CoA dehydrogenase: acads (UNDKW_5399); acyl-CoA dehydrogenase: UNDKW_1464, UNDKW_2168, UNDKW_2435, acd; long-chain-acyl-CoA dehydrogenase: acd.
22. trans-Hex-2-enoyl-CoA <=> (S)-Hydroxyhexanoyl-CoA. (S)-Hydroxyhexanoyl-CoA <=> trans-Hex-2-enoyl-CoA + H2O (R04749, EC 4.2.1.17). Catalysed by enoyl-CoA hydratase: UNDKW_4830; 3-hydroxyacyl-CoA dehydrogenase / enoyl-CoA hydratase / 3-hydroxybutyryl-CoA epimerase: UNDKW_3163.
23. (S)-Hydroxyhexanoyl-CoA <=> 3-Oxohexanoyl-CoA. (S)-Hydroxyhexanoyl-CoA + NAD+ <=> 3-Oxohexanoyl-CoA + NADH + H+ (R04748, EC 1.1.1.35). Catalysed by 3-hydroxyacyl-CoA dehydrogenase / enoyl-CoA hydratase / 3-hydroxybutyryl-CoA epimerase: UNDKW_3163; 3-hydroxyacyl-CoA dehydrogenase: UNDKW_0742, UNDKW_2422.
24. 3-Oxohexanoyl-CoA <=> Butanoyl-CoA + Acetyl-CoA. Acetyl-CoA + Butanoyl-CoA <=> CoA + 3-Oxohexanoyl-CoA (R01177, EC 2.3.1.16, 2.3.1.9). Catalysed by acetyl-CoA C-acetyltransferase: UNDKW_2691, UNDKW_3162, UNDKW_5401, phbA (UNDKW_5748); acetyl-CoA acyltransferase: UNDKW_0743.
25. Butanoyl-CoA <=> Crotonoyl-CoA. Butanoyl-CoA + FAD <=> FADH2 + Crotonoyl-CoA (R01175, EC 1.3.8.1, 1.3.8.7). Catalysed by butyryl-CoA dehydrogenase: acads; acyl-CoA dehydrogenase: UNDKW_1464, UNDKW_2168, UNDKW_2435, acd.
26. Crotonoyl-CoA <=> (S)-3-Hydroxybutanoyl-CoA. (S)-3-Hydroxybutanoyl-CoA <=> Crotonoyl-CoA + H2O (R03026, EC 4.2.1.17). Catalysed by enoyl-CoA hydratase: UNDKW_4830; 3-hydroxyacyl-CoA dehydrogenase / enoyl-CoA hydratase / 3-hydroxybutyryl-CoA epimerase: UNDKW_3163.
27. (S)-3-Hydroxybutanoyl-CoA <=> Acetoacetyl-CoA. (S)-3-Hydroxybutanoyl-CoA + NAD+ <=> Acetoacetyl-CoA + NADH + H+ (R01975, EC 1.1.1.35). Catalysed by 3-hydroxyacyl-CoA dehydrogenase / enoyl-CoA hydratase / 3-hydroxybutyryl-CoA epimerase: UNDKW_3163; 3-hydroxyacyl-CoA dehydrogenase: UNDKW_0742, UNDKW_2422.
28. Acetoacetyl-CoA <=> Acetyl-CoA. 2 Acetyl-CoA <=> CoA + Acetoacetyl-CoA (R00238, EC 2.3.1.16, 2.3.1.9). Catalysed by acetyl-CoA C-acetyltransferase: UNDKW_2691, UNDKW_3162, UNDKW_5401, phbA; acetyl-CoA acyltransferase: UNDKW_0743.

[Reaction sequence 3 (genes listed for only part of it)]
1. GTP <=> Formamidopyrimidine nucleoside triphosphate. GTP + H2O <=> Formamidopyrimidine nucleoside triphosphate (R00428, EC 3.5.4.16). Catalysed by GTP cyclohydrolase IA: folE (UNDKW_5244).
2. Formamidopyrimidine nucleoside triphosphate <=> 2,5-Diaminopyrimidine nucleoside triphosphate. Formamidopyrimidine nucleoside triphosphate + H2O <=> 2,5-Diaminopyrimidine nucleoside triphosphate + Formate (R05046, EC 3.5.4.16). Catalysed by GTP cyclohydrolase IA: folE.
3. 2,5-Diaminopyrimidine nucleoside triphosphate <=> 2,5-Diamino-6-(5'-triphosphoryl-3',4'-trihydroxy-2'-oxopentyl)-amino-4-oxopyrimidine (R05048, EC 3.5.4.16). Catalysed by GTP cyclohydrolase IA: folE.
4. 2,5-Diamino-6-(5'-triphosphoryl-3',4'-trihydroxy-2'-oxopentyl)-amino-4-oxopyrimidine <=> 7,8-Dihydroneopterin 3'-triphosphate. 7,8-Dihydroneopterin 3'-triphosphate + H2O <=> 2,5-Diamino-6-(5'-triphosphoryl-3',4'-trihydroxy-2'-oxopentyl)-amino-4-oxopyrimidine (R04639, EC 3.5.4.16). Catalysed by GTP cyclohydrolase IA: folE.
5. 7,8-Dihydroneopterin 3'-triphosphate <=> Dihydroneopterin phosphate. 7,8-Dihydroneopterin 3'-triphosphate + H2O <=> Dihydroneopterin phosphate + Diphosphate (R04638, EC 3.6.1.67). Catalysed by dihydroneopterin triphosphate diphosphatase: ntpA (UNDKW_0730).
6. Dihydroneopterin phosphate <=> 7,8-Dihydroneopterin. Reaction R04621.
- Alternative to steps 5-6: 7,8-Dihydroneopterin 3'-triphosphate <=> 7,8-Dihydroneopterin. 7,8-Dihydroneopterin 3'-triphosphate + 3 H2O <=> 7,8-Dihydroneopterin + 3 Orthophosphate (R04620, EC 3.1.3.1). Catalysed by alkaline phosphatase D: UNDKW_4824, eddA (UNDKW_4912), phoD (UNDKW_5186).
7. 7,8-Dihydroneopterin <=> 6-(Hydroxymethyl)-7,8-dihydropterin. 7,8-Dihydroneopterin <=> Glycolaldehyde + 6-(Hydroxymethyl)-7,8-dihydropterin (R03504, EC 4.1.2.25). Catalysed by 7,8-dihydroneopterin aldolase/epimerase/oxygenase: folB (UNDKW_0327).
8. 6-(Hydroxymethyl)-7,8-dihydropterin <=> 6-Hydroxymethyl-7,8-dihydropterin diphosphate. ATP + 6-(Hydroxymethyl)-7,8-dihydropterin <=> AMP + 6-Hydroxymethyl-7,8-dihydropterin diphosphate (R03503, EC 2.7.6.3). Catalysed by 2-amino-4-hydroxy-6-hydroxymethyldihydropteridine diphosphokinase: UNDKW_0655.
9. From the product of step 7: 6-(Hydroxymethyl)-7,8-dihydropterin <=> Dihydropteroate. 6-(Hydroxymethyl)-7,8-dihydropterin + 4-Aminobenzoate <=> Dihydropteroate + H2O (R03066, EC 2.5.1.15). Catalysed by dihydropteroate synthase: folP (UNDKW_2883).
10. From the product of step 8: 6-Hydroxymethyl-7,8-dihydropterin diphosphate <=> Dihydropteroate. 6-Hydroxymethyl-7,8-dihydropterin diphosphate + 4-Aminobenzoate <=> Diphosphate + Dihydropteroate (R03067, EC 2.5.1.15). Catalysed by dihydropteroate synthase: folP.
11. Dihydropteroate <=> Dihydrofolate. ATP + Dihydropteroate + L-Glutamate <=> ADP + Orthophosphate + Dihydrofolate (R02237, EC 6.3.2.12, 6.3.2.17). Catalysed by dihydrofolate synthase / folylpolyglutamate synthase: folC (UNDKW_2857).
12. Dihydrofolate <=> Tetrahydrofolate. Tetrahydrofolate + NAD+ <=> Dihydrofolate + NADH + H+ (R00936, EC 1.5.1.3). Catalysed by dihydrofolate reductase: folA (UNDKW_2655). Alternatively: Tetrahydrofolate + NADP+ <=> Dihydrofolate + NADPH + H+ (R00939, EC 1.5.1.3). Catalysed by dihydrofolate reductase: folA.

[Reaction sequence 4]
1. Acetyl-CoA + Oxaloacetate <=> Citrate. Citrate + CoA <=> Acetyl-CoA + H2O + Oxaloacetate (R00351, EC 2.3.3.1, 2.3.3.5). Catalysed by citrate synthase: gltA (UNDKW_2721), UNDKW_5148; 2-methylcitrate synthase: prpC (UNDKW_3184).
2. Citrate <=> Isocitrate. Citrate <=> cis-Aconitate + H2O (R01325, EC 4.2.1.3). Catalysed by aconitate hydratase: acnA (UNDKW_2731). Then: Isocitrate <=> cis-Aconitate + H2O (R01900, EC 4.2.1.3). Catalysed by aconitate hydratase: acnA. Alternatively: Citrate <=> Isocitrate (R01324, EC 4.2.1.3). Catalysed by aconitate hydratase: acnA.
3. Isocitrate <=> 2-Oxoglutarate. Isocitrate + NADP+ <=> Oxalosuccinate + NADPH + H+ (R01899, EC 1.1.1.42). Catalysed by isocitrate dehydrogenase: icd (UNDKW_1782). Then: Oxalosuccinate <=> 2-Oxoglutarate + CO2 (R00268, EC 1.1.1.42). Catalysed by isocitrate dehydrogenase: icd. Alternatively: Isocitrate + NADP+ <=> 2-Oxoglutarate + CO2 + NADPH + H+ (R00267, EC 1.1.1.42). Catalysed by isocitrate dehydrogenase: icd.
4. 2-Oxoglutarate + Enzyme N6-(lipoyl)lysine => [Dihydrolipoyllysine-residue succinyltransferase] S-succinyldihydrolipoyllysine. 2-Oxoglutarate + Thiamin diphosphate <=> 3-Carboxy-1-hydroxypropyl-ThPP + CO2 (R00621, EC 1.2.4.2). Catalysed by 2-oxoglutarate dehydrogenase E1 component: sucA (UNDKW_2720). Then: 3-Carboxy-1-hydroxypropyl-ThPP + Enzyme N6-(lipoyl)lysine <=> [Dihydrolipoyllysine-residue succinyltransferase] S-succinyldihydrolipoyllysine + Thiamin diphosphate (R03316, EC 1.2.4.2). Catalysed by 2-oxoglutarate dehydrogenase E1 component: sucA. Alternatively: 2-Oxoglutarate + Enzyme N6-(lipoyl)lysine <=> [Dihydrolipoyllysine-residue succinyltransferase] S-succinyldihydrolipoyllysine + CO2 (R01700, EC 1.2.4.2). Catalysed by 2-oxoglutarate dehydrogenase E1 component: sucA.
5. [Dihydrolipoyllysine-residue succinyltransferase] S-succinyldihydrolipoyllysine => Succinyl-CoA + Enzyme N6-(dihydrolipoyl)lysine. Succinyl-CoA + Enzyme N6-(dihydrolipoyl)lysine <=> CoA + [Dihydrolipoyllysine-residue succinyltransferase] S-succinyldihydrolipoyllysine (R02570, EC 2.3.1.61). Catalysed by 2-oxoglutarate dehydrogenase E2 component (dihydrolipoamide succinyltransferase): sucB (UNDKW_2719).
6. Enzyme N6-(dihydrolipoyl)lysine <=> Enzyme N6-(lipoyl)lysine. Enzyme N6-(dihydrolipoyl)lysine + NAD+ <=> Enzyme N6-(lipoyl)lysine + NADH + H+ (R07618, EC 1.8.1.4). Catalysed by dihydrolipoyl dehydrogenase: lpdA (UNDKW_1321), odhL (UNDKW_2717).
7. Succinyl-CoA <=> Succinate. ATP + Succinate + CoA <=> ADP + Orthophosphate + Succinyl-CoA (R00405, EC 6.2.1.5). Catalysed by succinyl-CoA synthetase alpha subunit: sucD (UNDKW_0625); succinyl-CoA synthetase beta subunit: sucC (UNDKW_0624).
8. Succinate <=> Fumarate. Quinone + Succinate <=> Hydroquinone + Fumarate (R02164, EC 1.3.5.1). Catalysed by succinate dehydrogenase flavoprotein subunit: sdhA (UNDKW_2724); succinate dehydrogenase iron-sulfur subunit: sdhB (UNDKW_2723); succinate dehydrogenase cytochrome b subunit: sdhC (UNDKW_2726); succinate dehydrogenase membrane anchor subunit: sdhD (UNDKW_2725).
9. Fumarate <=> (S)-Malate. (S)-Malate <=> Fumarate + H2O (R01082, EC 4.2.1.2). Catalysed by fumarate hydratase, class I: UNDKW_2355; fumarate hydratase, class II: fumC (UNDKW_4423).
10. (S)-Malate <=> Oxaloacetate. (S)-Malate + NAD+ <=> Oxaloacetate + NADH + H+ (R00342, EC 1.1.1.37). Catalysed by malate dehydrogenase: mdH (UNDKW_2728).

[Reaction sequence 5]
1. Pyruvate <=> (S)-2-Acetolactate. (S)-2-Acetolactate + CO2 <=> 2 Pyruvate (R00226, EC 2.2.1.6). Catalysed by acetolactate synthase I/II/III large subunit: UNDKW_0797, ilvI (UNDKW_3030); acetolactate synthase I/III small subunit: ilvH (UNDKW_3029).
2. (S)-2-Acetolactate <=> 3-Hydroxy-3-methyl-2-oxobutanoic acid (R05071, EC 1.1.1.86). Catalysed by ketol-acid reductoisomerase: ilvC (UNDKW_3028).
3. 3-Hydroxy-3-methyl-2-oxobutanoic acid => (R)-2,3-Dihydroxy-3-methylbutanoate. (R)-2,3-Dihydroxy-3-methylbutanoate + NADP+ <=> 3-Hydroxy-3-methyl-2-oxobutanoic acid + NADPH + H+ (R04440, EC 1.1.1.86). Catalysed by ketol-acid reductoisomerase: ilvC.
- Alternative to steps 2-3: (S)-2-Acetolactate => (R)-2,3-Dihydroxy-3-methylbutanoate. (R)-2,3-Dihydroxy-3-methylbutanoate + NADP+ <=> (S)-2-Acetolactate + NADPH + H+ (R04439, EC 1.1.1.86). Catalysed by ketol-acid reductoisomerase: ilvC.
4. (R)-2,3-Dihydroxy-3-methylbutanoate <=> 3-Methyl-2-oxobutanoic acid. (R)-2,3-Dihydroxy-3-methylbutanoate <=> 3-Methyl-2-oxobutanoic acid + H2O (R04441, EC 4.2.1.9). Catalysed by dihydroxy-acid dehydratase: ilvD1 (UNDKW_3249).
5. 3-Methyl-2-oxobutanoic acid <=> L-Valine. L-Valine + 2-Oxoglutarate <=> 3-Methyl-2-oxobutanoic acid + L-Glutamate (R01214, EC 2.6.1.42). Catalysed by branched-chain amino acid aminotransferase: UNDKW_1072.
6. New starting compound: 2-Oxobutanoate <=> (S)-2-Aceto-2-hydroxybutanoate. Pyruvate + 2-Oxobutanoate <=> (S)-2-Aceto-2-hydroxybutanoate + CO2 (R08648, EC 2.2.1.6). Catalysed by acetolactate synthase I/II/III large subunit: UNDKW_0797, ilvI; acetolactate synthase I/III small subunit: ilvH.
7. (S)-2-Aceto-2-hydroxybutanoate <=> (R)-3-Hydroxy-3-methyl-2-oxopentanoate (R05069, EC 1.1.1.86). Catalysed by ketol-acid reductoisomerase: ilvC.
8. (R)-3-Hydroxy-3-methyl-2-oxopentanoate => (R)-2,3-Dihydroxy-3-methylpentanoate. (R)-2,3-Dihydroxy-3-methylpentanoate + NADP+ <=> (R)-3-Hydroxy-3-methyl-2-oxopentanoate + NADPH + H+ (R05068, EC 1.1.1.86). Catalysed by ketol-acid reductoisomerase: ilvC.
9. (R)-2,3-Dihydroxy-3-methylpentanoate <=> (S)-3-Methyl-2-oxopentanoic acid. (R)-2,3-Dihydroxy-3-methylpentanoate <=> (S)-3-Methyl-2-oxopentanoic acid + H2O (R05070, EC 4.2.1.9). Catalysed by dihydroxy-acid dehydratase: ilvD1.
10. (S)-3-Methyl-2-oxopentanoic acid <=> L-Isoleucine. L-Isoleucine + 2-Oxoglutarate <=> (S)-3-Methyl-2-oxopentanoic acid + L-Glutamate (R02199, EC 2.6.1.42). Catalysed by branched-chain amino acid aminotransferase: UNDKW_1072.

[Reaction sequence 6]
1. 5-Phospho-alpha-D-ribose 1-diphosphate + L-Glutamine <=> 5-Phosphoribosylamine. 5-Phosphoribosylamine + Diphosphate + L-Glutamate <=> L-Glutamine + 5-Phospho-alpha-D-ribose 1-diphosphate + H2O (R01072, EC 2.4.2.14). Catalysed by amidophosphoribosyltransferase: purF (UNDKW_2854).
2. 5-Phosphoribosylamine <=> 5'-Phosphoribosylglycinamide. ATP + 5-Phosphoribosylamine + Glycine <=> ADP + Orthophosphate + 5'-Phosphoribosylglycinamide (R04144, EC 6.3.4.13). Catalysed by phosphoribosylamine---glycine ligase: purD (UNDKW_3258).
3. 5'-Phosphoribosylglycinamide <=> 5'-Phosphoribosyl-N-formylglycinamide. 10-Formyltetrahydrofolate + 5'-Phosphoribosylglycinamide <=> Tetrahydrofolate + 5'-Phosphoribosyl-N-formylglycinamide (R04325, EC 2.1.2.2). Catalysed by phosphoribosylglycinamide formyltransferase 1: purN (UNDKW_1555).
4. 5'-Phosphoribosyl-N-formylglycinamide <=> 2-(Formamido)-N1-(5'-phosphoribosyl)acetamidine. ATP + 5'-Phosphoribosyl-N-formylglycinamide + L-Glutamine + H2O <=> ADP + Orthophosphate + 2-(Formamido)-N1-(5'-phosphoribosyl)acetamidine + L-Glutamate (R04463, EC 6.3.5.3). Catalysed by phosphoribosylformylglycinamidine synthase: purL (UNDKW_2755).
5. 2-(Formamido)-N1-(5'-phosphoribosyl)acetamidine <=> Aminoimidazole ribotide. ATP + 2-(Formamido)-N1-(5'-phosphoribosyl)acetamidine <=> ADP + Orthophosphate + Aminoimidazole ribotide (R04208, EC 6.3.3.1). Catalysed by phosphoribosylformylglycinamidine cyclo-ligase: purM (UNDKW_0660).
6. Aminoimidazole ribotide <=> 5-Carboxyamino-1-(5-phospho-D-ribosyl)imidazole. ATP + Aminoimidazole ribotide + HCO3- <=> ADP + Orthophosphate + 5-Carboxyamino-1-(5-phospho-D-ribosyl)imidazole (R07404, EC 6.3.4.18). Catalysed by 5-(carboxyamino)imidazole ribonucleotide synthase: purK (UNDKW_3792).
7. 5-Carboxyamino-1-(5-phospho-D-ribosyl)imidazole <=> 1-(5-Phospho-D-ribosyl)-5-amino-4-imidazolecarboxylate (R07405, EC 5.4.99.18). Catalysed by 5-(carboxyamino)imidazole ribonucleotide mutase: purE (UNDKW_3793).
8. 1-(5-Phospho-D-ribosyl)-5-amino-4-imidazolecarboxylate <=> 1-(5'-Phosphoribosyl)-5-amino-4-(N-succinocarboxamide)-imidazole. ATP + 1-(5-Phospho-D-ribosyl)-5-amino-4-imidazolecarboxylate + L-Aspartate <=> ADP + Orthophosphate + 1-(5'-Phosphoribosyl)-5-amino-4-(N-succinocarboxamide)-imidazole (R04591, EC 6.3.2.6). Catalysed by phosphoribosylaminoimidazole-succinocarboxamide synthase: purC (UNDKW_3794).
9. 1-(5'-Phosphoribosyl)-5-amino-4-(N-succinocarboxamide)-imidazole <=> 1-(5'-Phosphoribosyl)-5-amino-4-imidazolecarboxamide. 1-(5'-Phosphoribosyl)-5-amino-4-(N-succinocarboxamide)-imidazole <=> Fumarate + 1-(5'-Phosphoribosyl)-5-amino-4-imidazolecarboxamide (R04559, EC 4.3.2.2). Catalysed by adenylosuccinate lyase: purB (UNDKW_0956).
10. 1-(5'-Phosphoribosyl)-5-amino-4-imidazolecarboxamide <=> 1-(5'-Phosphoribosyl)-5-formamido-4-imidazolecarboxamide. 10-Formyltetrahydrofolate + 1-(5'-Phosphoribosyl)-5-amino-4-imidazolecarboxamide <=> Tetrahydrofolate + 1-(5'-Phosphoribosyl)-5-formamido-4-imidazolecarboxamide (R04560, EC 2.1.2.3). Catalysed by phosphoribosylaminoimidazolecarboxamide formyltransferase / IMP cyclohydrolase: purH (UNDKW_4780).
11. 1-(5'-Phosphoribosyl)-5-formamido-4-imidazolecarboxamide <=> IMP. IMP + H2O <=> 1-(5'-Phosphoribosyl)-5-formamido-4-imidazolecarboxamide (R01127, EC 3.5.4.10). Catalysed by phosphoribosylaminoimidazolecarboxamide formyltransferase / IMP cyclohydrolase: purH.

[Reaction sequence 7]
1. L-Glutamate <=> L-Glutamyl-tRNA(Glu). tRNA(Glu) + L-Glutamate + ATP <=> L-Glutamyl-tRNA(Glu) + Diphosphate + AMP (R05578, EC 6.1.1.17). Catalysed by glutamyl-tRNA synthetase: gltX (UNDKW_3083).
2. L-Glutamyl-tRNA(Glu) <=> (S)-4-Amino-5-oxopentanoate. L-Glutamyl-tRNA(Glu) + NADPH + H+ <=> (S)-4-Amino-5-oxopentanoate + tRNA(Glu) + NADP+ (R04109, EC 1.2.1.70). Catalysed by glutamyl-tRNA reductase: hemA (UNDKW_4882).

The pathway described above: Metabolic pathways - Undibacterium sp. KW1
KEGG pathway und01100
Class: Pathway map
